Quorum sensing - Klebsiella pneumoniae subsp. pneumoniae KPR0928
KEGG pathway kpq02024
Organism: Klebsiella pneumoniae subsp. pneumoniae KPR0928 (Prokaryotes > Bacteria > Enterobacteria > Klebsiella)
Projected from a reference pathway through KEGG orthologs, so not all of it need apply to this organism.
Class: Cellular Processes > Cellular community - prokaryotes

Quorum sensing (QS) is a regulatory system that allows bacteria to share information about cell density and adjust gene expression accordingly. All QS bacteria produce and release chemical signal molecules called autoinducers (AIs) that increase in concentration as a function of cell density. The most commonly studied AIs belong to one of the following three categories: acylated homoserine lactones, also referred to as AI-1, used by Gram-negative bacteria; peptide signals, used by Gram-positive bacteria; and AI-2, used by both Gram-negative and Gram-positive bacteria. QS can be divided into at least 4 steps: production of AIs by the bacterial cell; release of AIs, either actively or passively, into the surrounding environment; recognition of AIs by specific receptors; and leading to changes in gene regulation once they exceed a threshold concentration. The processes controlled by QS include virulence, competence, conjugation, antibiotic production, motility, sporulation, and biofilm formation.

## Interactions and regulation (reference wiring, genes placed by orthology)
* Key: -> activation, -| inhibition, => induced expression, =| repressed expression, --- binding, -+- dissociation, ..> indirect effect, -/- lost interaction, ... state change.
* KPR0928_22265 [qseC] -> KPR0928_22260 [qseB]; KPR0928_07650 [kdpE]; KPR0928_19290 [glrR] (phosphorylation)
* KPR0928_19300 [glrK] -> KPR0928_19290 [glrR] (phosphorylation)
* KPR0928_19865 [luxS] is linked to R-THMF (relation type not given)
* R-THMF is linked to KPR0928_22630 [lsrR] (relation type not given)
* KPR0928_22630 [lsrR] =| KPR0928_22625 [lsrA]; KPR0928_22610 [lsrB]; KPR0928_22620 [lsrC]; KPR0928_22615 [lsrD]; KPR0928_22605 [lsrF]; KPR0928_22600 [lsrG]; KPR0928_22635 [lsrK]; KPR0928_22630 [lsrR]
* KPR0928_23885 [crp] => KPR0928_01460 [zur]

## Genes
* KPR0928_19865: S-ribosylhomocysteinase [K07173; EC 4.4.1.21]
* hfq (KPR0928_02160): RNA-binding protein Hfq [K03666]
* KPR0928_10885: anthranilate synthase component I [K01657; EC 4.1.3.27]
* KPR0928_07885: phospho-2-dehydro-3-deoxyheptonate aldolase [K01626; EC 2.5.1.54]
* KPR0928_15520: phospho-2-dehydro-3-deoxyheptonate aldolase [K01626; EC 2.5.1.54]
* KPR0928_19515: phospho-2-dehydro-3-deoxyheptonate aldolase [K01626; EC 2.5.1.54]
* KPR0928_22265: sensor protein QseC [K07645; EC 2.7.13.3]
* KPR0928_22260: transcriptional regulator [K07666]
* KPR0928_19300: histidine kinase [K07711; EC 2.7.13.3]
* KPR0928_19290: response regulator GlrR [K07715]
* KPR0928_07650: transcriptional regulator [K07667]
* KPR0928_16815: LuxR family transcriptional regulator [K07782]
* KPR0928_22610: autoinducer 2-binding protein lsrB [K10555]
* KPR0928_22620: ABC transporter permease [K10556]
* KPR0928_22615: autoinducer 2 import system permease LsrD [K10557]
* KPR0928_22625: ABC transporter ATP-binding protein [K10558]
* KPR0928_22635: autoinducer kinase [K11216; EC 2.7.1.189]
* KPR0928_22630: transcriptional regulator LsrR [K11531]
* KPR0928_22605: autoinducer 2 aldolase [K08321; EC 2.3.1.245]
* KPR0928_22600: autoinducer-2 (AI-2) modifying protein LsrG [K11530; EC 5.3.1.32]
* KPR0928_14325: spermidine/putrescine ABC transporter substrate-binding protein [K02055]
* KPR0928_01590: spermidine/putrescine ABC transporter permease [K02053]
* KPR0928_14310: spermidine/putrescine ABC transporter permease [K02053]
* KPR0928_01585: ABC transporter permease [K02054]
* KPR0928_14315: spermidine/putrescine ABC transporter permease [K02054]
* KPR0928_14320: polyamine ABC transporter ATP-binding protein [K02052]
* KPR0928_05140: branched-chain amino acid ABC transporter substrate-binding protein [K01999]
* KPR0928_16180: amino acid ABC transporter substrate-binding protein [K01999]
* KPR0928_24280: leucine ABC transporter substrate-binding protein [K01999]
* KPR0928_24295: leucine ABC transporter substrate-binding protein [K01999]
* KPR0928_05135: branched-chain amino acid ABC transporter permease [K01997]
* KPR0928_16175: branched-chain amino acid transporter permease subunit LivH [K01997]
* KPR0928_24275: branched-chain amino acid transporter permease subunit LivH [K01997]
* KPR0928_05130: branched-chain amino acid ABC transporter permease [K01998]
* KPR0928_16170: branched-chain amino acid ABC transporter permease [K01998]
* livM (KPR0928_24270): leucine/isoleucine/valine transporter permease subunit [K01998]
* livG (KPR0928_05125): leucine/isoleucine/valine transporter ATP-binding subunit [K01995]
* KPR0928_16165: ABC transporter [K01995]
* livG (KPR0928_24265): leucine/isoleucine/valine transporter ATP-binding subunit [K01995]
* KPR0928_05120: amino acid ABC transporter ATPase [K01996]
* KPR0928_16160: ABC transporter ATP-binding protein [K01996]
* livF (KPR0928_24260): leucine/isoleucine/valine transporter ATP-binding subunit [K01996]
* KPR0928_13345: beta-lactamase [K13075; EC 3.1.1.81]
* rcsA (KPR0928_16850): capsule biosynthesis protein CapA [K07781]
* KPR0928_16350: long-chain fatty acid--CoA ligase [K01897; EC 6.2.1.3]
* KPR0928_23885: Crp/Fnr family transcriptional regulator [K10914]
* KPR0928_01460: zinc uptake transcriptional repressor [K09823]
* ribA (KPR0928_10965): GTP cyclohydrolase [K01497; EC 3.5.4.25]
* ribD (KPR0928_05460): 5-amino-6-(5-phosphoribosylamino)uracil reductase [K11752; EC 3.5.4.26, 1.1.1.193]
* KPR0928_13575: membrane protein [K09936]
* KPR0928_13580: hypothetical protein [K09936]
* KPR0928_13805: membrane protein [K09936]
* KPR0928_13810: hypothetical protein [K09936]
* KPR0928_14250: membrane protein [K09936]
* KPR0928_11955: transporter [K18139]
* KPR0928_17785: multidrug resistance outer membrane protein MdtQ [K18139]
* KPR0928_25405: multidrug transporter [K18139]
* KPR0928_09315: peptide ABC transporter substrate-binding protein [K15580]
* KPR0928_11155: peptide ABC transporter substrate-binding protein [K15580]
* KPR0928_15695: peptide ABC transporter substrate-binding protein [K15580]
* oppB (KPR0928_15690): oligopeptide transporter permease [K15581]
* KPR0928_15685: peptide ABC transporter permease [K15582]
* oppD (KPR0928_15680): oligopeptide transporter ATP-binding component [K15583]
* KPR0928_15675: peptide ABC transporter ATP-binding protein [K10823]
* KPR0928_06975: ABC transporter substrate-binding protein [K02035]
* KPR0928_13945: ABC transporter substrate-binding protein [K02035]
* KPR0928_14810: ABC transporter substrate-binding protein [K02035]
* KPR0928_17600: ABC transporter substrate-binding protein [K02035]
* KPR0928_06970: peptide ABC transporter permease [K02033]
* KPR0928_13950: peptide ABC transporter permease [K02033]
* KPR0928_14815: diguanylate cyclase [K02033]
* KPR0928_17595: ABC transporter permease [K02033]
* KPR0928_06965: peptide ABC transporter permease [K02034]
* KPR0928_13955: ABC transporter permease [K02034]
* KPR0928_14820: peptide ABC transporter permease [K02034]
* KPR0928_17590: D-ala-D-ala transporter subunit [K02034]
* KPR0928_06960: peptide ABC transporter ATP-binding protein [K02031]
* KPR0928_13960: glutathione ABC transporter ATP-binding protein [K02031]
* KPR0928_14825: peptide ABC transporter ATPase [K02031]
* KPR0928_17585: peptide ABC transporter ATP-binding protein [K02031]
* KPR0928_06955: peptide ABC transporter ATP-binding protein [K02032]
* KPR0928_14830: peptide ABC transporter substrate-binding protein [K02032]
* KPR0928_17580: peptide ABC transporter ATP-binding protein [K02032]
* KPR0928_25755: membrane protein insertase [K03217]
* secE (KPR0928_01080): preprotein translocase subunit SecE [K03073]
* secG (KPR0928_23030): preprotein translocase subunit SecG [K03075]
* secY (KPR0928_23665): preprotein translocase subunit SecY [K03076]
* yajC (KPR0928_05420): preprotein translocase subunit YajC [K03210]
* secA (KPR0928_04145): preprotein translocase subunit SecA [K03070; EC 7.4.2.8]
* KPR0928_24330: cell division protein FtsY [K03110]
* KPR0928_24970: preprotein translocase subunit SecB [K03071]
* KPR0928_19565: signal recognition particle [K03106; EC 3.6.5.4]
